# Limonene and pinene degradation - Rhodococcus sp. 11-3
KEGG pathway rhou00903
Organism: Rhodococcus sp. 11-3 (Prokaryotes > Bacteria > Actinomycetota > Rhodococcus)
Projected from a reference pathway through KEGG orthologs, so not all of it need apply to this organism.
Only part of this genome's gene assignments is listed here.
Class: Metabolism > Metabolism of terpenoids and polyketides

## Reactions
Perillyl aldehyde => Perillic acid. Perillyl aldehyde + H2O + NAD+ <=> Perillic acid + NADH + H+ (R06366, EC 1.2.1.3). Catalysed by aldehyde dehydrogenase (NAD+): KZJ41_15465.
Limonene-1,2-epoxide => Limonene-1,2-diol. Limonene-1,2-epoxide + H2O <=> Limonene-1,2-diol (R05784, EC 3.3.2.8). Catalysed by limonene-1,2-epoxide hydrolase: KZJ41_08330, KZJ41_11290.
(4S)-Limonene-1,2-epoxide => (1R,2R,4S)-Limonene-1,2-diol. (4S)-Limonene-1,2-epoxide + H2O <=> (1R,2R,4S)-Limonene-1,2-diol (R09387, EC 3.3.2.8). Catalysed by limonene-1,2-epoxide hydrolase: KZJ41_08330, KZJ41_11290.
